One subsystem of AGORA2 Sarcina nov ERR1203932, a genome-scale metabolic model of Sarcina nov ERR1203932, version 2.01: 3 reactions and 8 genes.

reaction | equation | compartment | EC | gene rule | PMID
Alanyl Aminopeptidase (Cys-Gly) | L-cysteinylglycine + H2O => L-cysteine + Glycine | cytosol | 3.4.11.1, 3.4.11.2, 3.4.11.23, 3.4.13.-, 3.4.13.18 | (ERR1203932.contigs.RAST.CDS.1363 or ERR1203932.contigs.RAST.CDS.1124) or ERR1203932.contigs.RAST.CDS.938 or ERR1203932.contigs.RAST.CDS.942 or (ERR1203932.contigs.RAST.CDS.2375 or ERR1203932.contigs.RAST.CDS.250) or ERR1203932.contigs.RAST.CDS.1097 | -
Gamma-Glutamylcysteine Synthetase | ATP + L-cysteine + L-glutamate => ADP + gamma-L-Glutamyl-L-cysteine + H+ + phosphate | cytosol | 6.3.2.2 | ERR1203932.contigs.RAST.CDS.1172 | -
Glutathione Synthetase | ATP + gamma-L-Glutamyl-L-cysteine + Glycine => ADP + Reduced glutathione + H+ + phosphate | cytosol | 6.3.2.3 | ERR1203932.contigs.RAST.CDS.1172 | -

Subsystem: Glutathione metabolism